Nucleotide Salvage Pathway in Staphylococcus xylosus HKUOPL8
Subsystem of EMBL GEMs Staphylococcus xylosus HKUOPL8, a genome-scale metabolic model of Staphylococcus xylosus HKUOPL8. It holds 85 reactions and 36 genes.
The model file names no subsystems; reactions are grouped by the subsystem or pathway that their identifiers have in BiGG, VMH, KEGG or MetaCyc, so a group may be only a fragment of its pathway.

reaction | equation | compartment | EC | gene rule | PMID
23PDE2pp: 2',3'-cyclic-nucleotide phosphodiesterase (UMP) (periplasm) | 2',3'-Cyclic UMP + H2O → 3'-UMP + H+ | periplasm | 3.1.4.16 | DYA11_RS09135 [WP_029379126_1] | -
3NTD2pp: 3'-nucleotidase (UMP) (periplasm) | 3'-UMP + H2O → Phosphate + Uridine | periplasm | 3.1.3.6 | DYA11_RS09135 [WP_029379126_1] | -
23PDE4pp: 2',3'-cyclic-nucleotide phosphodiesterase (CMP) (periplasm) | 2',3'-Cyclic CMP + H2O → 3'-cmp + H+ | periplasm | 3.1.4.16 | DYA11_RS09135 [WP_029379126_1] | -
3NTD4pp: 3'-nucleotidase (CMP) (periplasm) | 3'-cmp + H2O → Cytidine + Phosphate | periplasm | 3.1.3.6 | DYA11_RS09135 [WP_029379126_1] | -
23PDE7pp: 2',3'-cyclic-nucleotide phosphodiesterase (AMP) (periplasm) | 2',3'-Cyclic AMP + H2O → 3'-AMP + H+ | periplasm | 3.1.4.16 | DYA11_RS09135 [WP_029379126_1] | -
3NTD7pp: 3'-nucleotidase (AMP) (periplasm) | 3'-AMP + H2O → Adenosine + Phosphate | periplasm | 3.1.3.6 | DYA11_RS09135 [WP_029379126_1] | -
23PDE9pp: 2',3'-cyclic-nucleotide phosphodiesterase (GMP) (periplasm) | 2',3'-Cyclic GMP + H2O → 3'-GMP + H+ | periplasm | 3.1.4.16 | DYA11_RS09135 [WP_029379126_1] | -
3NTD9pp: 3'-nucleotidase (GMP) (periplasm) | 3'-GMP + H2O → Guanosine + Phosphate | periplasm | 3.1.3.6 | DYA11_RS09135 [WP_029379126_1] | -
ADK1: Adenylate kinase | AMP + ATP ⇌ 2 ADP | cytosol | 2.7.4.3 | DYA11_RS03730 [WP_029378522_1] | -
ATPHs: ATP amine hydrolysis (spontaneous) | ATP + H+ + H2O → ITP + Ammonium | cytosol | 3.5.4.18 | none (spontaneous) | -
NTP10: Nucleoside-triphosphatase (ITP) | H2O + ITP → H+ + IDP + Phosphate | cytosol | 3.6.1.5 | rsgA [WP_029377510_1] | -
NTPP9: Nucleoside triphosphate pyrophosphorylase (itp) | H2O + ITP → H+ + IMP + Diphosphate | cytosol | 3.6.1.8 | DYA11_RS08570 [WP_029379027_1] or WP_038678797.1 | -
NTD11: 5'-nucleotidase (IMP) | H2O + IMP → Inosine + Phosphate | cytosol | 3.1.3.5 | DYA11_RS09585 [WP_029377576_1] | -
INSH: Inosine hydrolase | H2O + Inosine → Hypoxanthine + D-Ribose | cytosol | 3.2.2.8 | rihC [WP_029379104_1] | -
HXPRT: Hypoxanthine phosphoribosyltransferase (Hypoxanthine) | Hypoxanthine + 5-Phospho-alpha-D-ribose 1-diphosphate → IMP + Diphosphate | cytosol | 2.4.2.8 | hpt [WP_029379216_1] | -
PUNP5: Purine-nucleoside phosphorylase (Inosine) | Inosine + Phosphate ⇌ Hypoxanthine + Alpha-D-Ribose 1-phosphate | cytosol | 2.4.2.15 | - | -
PUNP6: Purine-nucleoside phosphorylase (Deoxyinosine) | Deoxyinosine + Phosphate ⇌ 2-Deoxy-D-ribose 1-phosphate + Hypoxanthine | cytosol | 2.4.2.4 | - | -
DURIPP: Deoxyuridine phosphorylase | Deoxyuridine + Phosphate ⇌ 2-Deoxy-D-ribose 1-phosphate + Uracil | cytosol | 2.4.2.4 | DYA11_RS04115 [WP_038678922_1] or deoD [WP_038678924_1] | -
PUNP2: Purine-nucleoside phosphorylase (Deoxyadenosine) | Deoxyadenosine + Phosphate ⇌ 2-Deoxy-D-ribose 1-phosphate + Adenine | cytosol | 2.4.2.1 | deoD [WP_038678924_1] | -
TMDPP: Thymidine phosphorylase | Phosphate + Thymidine ⇌ 2-Deoxy-D-ribose 1-phosphate + Thymine | cytosol | 2.4.2.4 | DYA11_RS04115 [WP_038678922_1] | -
ADPT: Adenine phosphoribosyltransferase | Adenine + 5-Phospho-alpha-D-ribose 1-diphosphate → AMP + Diphosphate | cytosol | 2.4.2.8 | DYA11_RS06205 [WP_029377115_1] | -
PUNP1: Purine-nucleoside phosphorylase (Adenosine) | Adenosine + Phosphate ⇌ Adenine + Alpha-D-Ribose 1-phosphate | cytosol | 2.4.2.1 | deoD [WP_038678924_1] | -
PUNP3: Purine-nucleoside phosphorylase (Guanosine) | Guanosine + Phosphate ⇌ Guanine + Alpha-D-Ribose 1-phosphate | cytosol | 2.4.2.15 | - | -
GUAPRT: Guanine phosphoribosyltransferase | Guanine + 5-Phospho-alpha-D-ribose 1-diphosphate → GMP + Diphosphate | cytosol | 2.4.2.8 | DYA11_RS06205 [WP_029377115_1] | -
NTD9: 5'-nucleotidase (GMP) | GMP + H2O → Guanosine + Phosphate | cytosol | 3.1.3.5 | DYA11_RS09585 [WP_029377576_1] or DYA11_RS09135 [WP_029379126_1] | -
PYNP2r: Pyrimidine-nucleoside phosphorylase (uracil) | Phosphate + Uridine ⇌ Alpha-D-Ribose 1-phosphate + Uracil | cytosol | 2.4.2.3 | DYA11_RS04115 [WP_038678922_1] | -
UPPRT: Uracil phosphoribosyltransferase | 5-Phospho-alpha-D-ribose 1-diphosphate + Uracil → Diphosphate + UMP | cytosol | 2.4.2.9 | upp [WP_017722086_1] or pyrR [WP_029377534_1] | -
NTD2: 5'-nucleotidase (UMP) | H2O + UMP → Phosphate + Uridine | cytosol | 3.1.3.5 | DYA11_RS09585 [WP_029377576_1] or DYA11_RS09135 [WP_029379126_1] or WP_038678321.1 | -
URIK1: Uridine kinase  ATPUridine | ATP + Uridine → ADP + H+ + UMP | cytosol | 2.7.1.48 | udk [WP_017724641_1] | -
UMPK: UMP kinase | ATP + UMP ⇌ ADP + UDP | cytosol | 2.7.4.4 | cmk [WP_029377247_1] | -
URIK2: Uridine kinase (GTP:Uridine) | GTP + Uridine → GDP + H+ + UMP | cytosol | 2.7.1.48 | udk [WP_017724641_1] | -
CYTK1: Cytidylate kinase (CMP) | ATP + CMP ⇌ ADP + CDP | cytosol | 2.7.4.25 | cmk [WP_029377247_1] | -
NDPK3: Nucleoside-diphosphate kinase (ATP:CDP) | ATP + CDP ⇌ ADP + CTP | cytosol | 2.7.4.6 | ndk [WP_029377254_1] | -
NTP5: Nucleoside-triphosphatase (CTP) | CTP + H2O → CDP + H+ + Phosphate | cytosol | 3.6.1.5 | rsgA [WP_029377510_1] | -
RNDR3: Ribonucleoside-diphosphate reductase (CDP) | CDP + Reduced thioredoxin → DCDP + H2O + Oxidized thioredoxin | cytosol | 1.17.4.1 | trxA [WP_017724191_1] or (nrdF [WP_029377694_1] and nrdE [WP_029377695_1]) | -
CYTK2: Cytidylate kinase (dCMP) | ATP + DCMP ⇌ ADP + DCDP | cytosol | 2.7.4.25 | cmk [WP_029377247_1] | -
NDPK7: Nucleoside-diphosphate kinase (ATP:dCDP) | ATP + DCDP ⇌ ADP + DCTP | cytosol | 2.7.4.6 | ndk [WP_029377254_1] | -
NTPP3: Nucleoside triphosphate pyrophosphorylase (dctp) | DCTP + H2O → DCMP + H+ + Diphosphate | cytosol | 3.6.1.65 | WP_038678797.1 | -
NTD3: 5'-nucleotidase (dCMP) | DCMP + H2O → Deoxycytidine + Phosphate | cytosol | 3.1.3.89 | DYA11_RS10140 [WP_029377670_1] or DYA11_RS09135 [WP_029379126_1] | -
DCYTD: Deoxycytidine deaminase | Deoxycytidine + H+ + H2O → Deoxyuridine + Ammonium | cytosol | 3.5.4.5 | - | -
DURIK1: Deoxyuridine kinase (ATP:Deoxyuridine) | ATP + Deoxyuridine → ADP + DUMP + H+ | cytosol | 2.7.1.21 | DYA11_RS04200 [WP_029377992_1] | -
NTD1: 5'-nucleotidase (dUMP) | DUMP + H2O → Deoxyuridine + Phosphate | cytosol | 3.1.3.89 | DYA11_RS10140 [WP_029377670_1] or DYA11_RS09135 [WP_029379126_1] or WP_038678321.1 | -
TMDS: Thymidylate synthase | DUMP + 5,10-Methylenetetrahydrofolate → 7,8-Dihydrofolate + DTMP | cytosol | 2.1.1.45 | DYA11_RS07150 [WP_029377287_1] or DYA11_RS01210 [WP_029378048_1] | -
DTMPK: DTMP kinase | ATP + DTMP ⇌ ADP + DTDP | cytosol | 2.7.4.9 | tmk [WP_029379191_1] | -
NDPK4: Nucleoside-diphosphate kinase (ATP:dTDP) | ATP + DTDP ⇌ ADP + DTTP | cytosol | 2.7.4.6 | ndk [WP_029377254_1] | -
NTPP7: Nucleoside triphosphate pyrophosphorylase (dttp) | DTTP + H2O → DTMP + H+ + Diphosphate | cytosol | 3.6.1.19 | WP_038678797.1 | -
NTD5: 5'-nucleotidase (dTMP) | DTMP + H2O → Phosphate + Thymidine | cytosol | 3.1.3.89 | DYA11_RS10140 [WP_029377670_1] or DYA11_RS09135 [WP_029379126_1] or WP_038678321.1 | -
TMDK1: Thymidine kinase (ATP:thymidine) | ATP + Thymidine → ADP + DTMP + H+ | cytosol | 2.7.1.21 | DYA11_RS04200 [WP_029377992_1] | -
URIDK2r: Uridylate kinase (dUMP) | ATP + DUMP ⇌ ADP + DUDP | cytosol | 2.7.4.9 | pyrH [WP_017724293_1] | -
NDPK6: Nucleoside-diphosphate kinase (ATP:dUDP) | ATP + DUDP ⇌ ADP + DUTP | cytosol | 2.7.4.6 | ndk [WP_029377254_1] | -
DUTPDP: DUTP diphosphatase | DUTP + H2O → DUMP + H+ + Diphosphate | cytosol | 3.6.1.23 | WP_080704780.1 | -
NTPP4: Nucleoside triphosphate pyrophosphorylase (ctp) | CTP + H2O → CMP + H+ + Diphosphate | cytosol | 3.6.1.8 | WP_038678797.1 | -
RNTR3: Ribonucleoside triphosphate reductase  CTP | CTP + Reduced thioredoxin → DCTP + H2O + Oxidized thioredoxin | cytosol | 1.17.4.2 | DYA11_RS09695 [WP_029377600_1] or WP_038679254.1 | -
GTPHs: GTP amine hydrolysis (spontaneous) | GTP + H+ + H2O → Ammonium + XTP | cytosol | - | none (spontaneous) | -
NTPP11: Nucleoside triphosphate pyrophosphorylase (xtp) | H2O + XTP → H+ + Diphosphate + Xanthosine 5'-phosphate | cytosol | 3.6.1.66 | DYA11_RS08570 [WP_029379027_1] | -
NTD10: 5'-nucleotidase (XMP) | H2O + Xanthosine 5'-phosphate → Phosphate + Xanthosine | cytosol | 3.1.3.5 | DYA11_RS09585 [WP_029377576_1] or DYA11_RS09135 [WP_029379126_1] | -
XTSNH: Xanthosine hydrolase | H2O + Xanthosine → D-Ribose + Xanthine | cytosol | 3.2.2.1 | rihC [WP_029379104_1] | -
XPPT: Xanthine phosphoribosyltransferase | 5-Phospho-alpha-D-ribose 1-diphosphate + Xanthine → Diphosphate + Xanthosine 5'-phosphate | cytosol | 2.4.2.8 | purR [WP_017722007_1] or xpt [WP_029378855_1] | -
NDPK1: Nucleoside-diphosphate kinase (ATP:GDP) | ATP + GDP ⇌ ADP + GTP | cytosol | 2.7.4.6 | ndk [WP_029377254_1] | -
NDPK2: Nucleoside-diphosphate kinase (ATP:UDP) | ATP + UDP ⇌ ADP + UTP | cytosol | 2.7.4.6 | ndk [WP_029377254_1] | -
NTPP8: Nucleoside triphosphate pyrophosphorylase (utp) | H2O + UTP → H+ + Diphosphate + UMP | cytosol | 3.6.1.8 | WP_038678797.1 | -
RNTR4: Ribonucleoside triphosphate reductase  UTP | Reduced thioredoxin + UTP → DUTP + H2O + Oxidized thioredoxin | cytosol | 1.17.4.2 | DYA11_RS09695 [WP_029377600_1] or WP_038679254.1 | -
NNATr: Nicotinate-nucleotide adenylyltransferase | ATP + H+ + Nicotinate D-ribonucleotide ⇌ Deamino-NAD+ + Diphosphate | cytosol | 2.7.7.18 | nadD [WP_029377149_1] | -
NTD12: 5'-nucleotidase (dIMP) | DIMP + H2O → Deoxyinosine + Phosphate | cytosol | - | DYA11_RS10140 [WP_029377670_1] | -
NTD4: 5'-nucleotidase (CMP) | CMP + H2O → Cytidine + Phosphate | cytosol | 3.1.3.91 | DYA11_RS09585 [WP_029377576_1] or DYA11_RS09135 [WP_029379126_1] | -
CYTD: Cytidine deaminase | Cytidine + H+ + H2O → Ammonium + Uridine | cytosol | 3.5.4.5 | cdd [WP_017724603_1] | -
CYTDK2: Cytidine kinase (GTP) | Cytidine + GTP → CMP + GDP + H+ | cytosol | 2.7.1.48 | udk [WP_017724641_1] | -
NTD7: 5'-nucleotidase (AMP) | AMP + H2O → Adenosine + Phosphate | cytosol | 3.1.3.5 | DYA11_RS09585 [WP_029377576_1] or DYA11_RS09135 [WP_029379126_1] | -
ADA: Adenosine deaminase | Adenosine + H+ + H2O → Inosine + Ammonium | cytosol | 3.5.4.4 | add [WP_038679500_1] | -
ADNK1: Adenosine kinase | Adenosine + ATP → ADP + AMP + H+ | cytosol | 2.7.1.74 | DYA11_RS11140 [WP_029377863_1] | -
NTD8: 5'-nucleotidase (dGMP) | DGMP + H2O → Deoxyguanosine + Phosphate | cytosol | 3.1.3.89 | DYA11_RS10140 [WP_029377670_1] or DYA11_RS09135 [WP_029379126_1] | -
NTP3: Nucleoside-triphosphatase (GTP) | GTP + H2O → GDP + H+ + Phosphate | cytosol | 3.6.5.6 | rsgA [WP_029377510_1] | -
NTPP2: Nucleoside triphosphate pyrophosphorylase (gtp) | GTP + H2O → GMP + H+ + Diphosphate | cytosol | 3.6.1.8 | WP_038678797.1 | -
NTPP6: Nucleoside triphosphate pyrophosphorylase (atp) | ATP + H2O → AMP + H+ + Diphosphate | cytosol | 3.6.1.8 | WP_038678797.1 | -
RNDR1: Ribonucleoside-diphosphate reductase (ADP) | ADP + Reduced thioredoxin → DADP + H2O + Oxidized thioredoxin | cytosol | 1.17.4.1 | trxA [WP_017724191_1] or (nrdF [WP_029377694_1] and nrdE [WP_029377695_1]) | -
DADK: Deoxyadenylate kinase | ATP + DAMP ⇌ ADP + DADP | cytosol | 2.7.4.3 | DYA11_RS07025 [WP_029377263_1] | -
NDPK8: Nucleoside-diphosphate kinase (ATP:dADP) | ATP + DADP ⇌ ADP + DATP | cytosol | 2.7.4.6 | ndk [WP_029377254_1] | -
NTPP5: Nucleoside triphosphate pyrophosphorylase (datp) | DATP + H2O → DAMP + H+ + Diphosphate | cytosol | 3.6.1.19 | WP_038678797.1 | -
NTD6: 5'-nucleotidase (dAMP) | DAMP + H2O → Deoxyadenosine + Phosphate | cytosol | 3.1.3.89 | DYA11_RS10140 [WP_029377670_1] or DYA11_RS09135 [WP_029379126_1] | -
DADA: Deoxyadenosine deaminase | Deoxyadenosine + H+ + H2O → Deoxyinosine + Ammonium | cytosol | 3.5.4.4 | add [WP_038679500_1] | -
RNDR2: Ribonucleoside-diphosphate reductase (GDP) | GDP + Reduced thioredoxin → DGDP + H2O + Oxidized thioredoxin | cytosol | 1.17.4.1 | trxA [WP_017724191_1] or (nrdF [WP_029377694_1] and nrdE [WP_029377695_1]) | -
NDPK5: Nucleoside-diphosphate kinase (ATP:dGDP) | ATP + DGDP ⇌ ADP + DGTP | cytosol | 2.7.4.6 | ndk [WP_029377254_1] | -
RNDR4: Ribonucleoside-diphosphate reductase (UDP) | Reduced thioredoxin + UDP → DUDP + H2O + Oxidized thioredoxin | cytosol | 1.17.4.1 | trxA [WP_017724191_1] or (nrdF [WP_029377694_1] and nrdE [WP_029377695_1]) | -
RNTR1: Ribonucleoside triphosphate reductase  ATP | ATP + Reduced thioredoxin → DATP + H2O + Oxidized thioredoxin | cytosol | 1.17.4.2 | DYA11_RS09695 [WP_029377600_1] or WP_038679254.1 | -
RNTR2: Ribonucleoside triphosphate reductase  GTP | GTP + Reduced thioredoxin → DGTP + H2O + Oxidized thioredoxin | cytosol | 1.17.4.2 | DYA11_RS09695 [WP_029377600_1] or WP_038679254.1 | -